AGORA2 Gea obscuriglobus UQM 2246: Inositol phosphate metabolism
Organism: Gea obscuriglobus UQM 2246
5 reactions and 18 genes.
Reactions are grouped by the subsystem they have in other AGORA2 strains.

1. Myo-inositol-1-phosphate isomerase (MI1PI), EC 5.5.1.4
   1D-myo-inositol 1-phosphate(2-) ⇌ D-Glucose 6-phosphate  (cytoplasm)
   Genes: GEMOB_RS36330

2. Myo-Inositol 1-Phosphatase (MI1PP), EC 3.1.3.25
   Water + 1D-myo-inositol 1-phosphate(2-) → myo-inositol + hydrogenphosphate  (cytoplasm)
   Genes: GEMOB_RS08405 or GEMOB_RS24770 or GEMOB_RS28685

3. inositol 2 dehydrogenase (INS2D), EC 1.1.1.18
   myo-inositol + Nicotinamide adenine dinucleotide → 2-Inosose + proton + Nicotinamide adenine dinucleotide - reduced  (cytoplasm)
   Genes: GEMOB_RS15135 or GEMOB_RS29455 or GEMOB_RS28060 or GEMOB_RS22620 or GEMOB_RS23825 or GEMOB_RS17075 or GEMOB_RS17295 or GEMOB_RS11675 or GEMOB_RS14670 or GEMOB_RS12195 or GEMOB_RS45865 or GEMOB_RS17135 or GEMOB_RS18705 or GEMOB_RS20265

4. Myo-Inositol 3-Phosphatase (MI3PP), EC 3.1.3.25
   Water + 1D-myo-inositol 3-phosphate(2-) → myo-inositol + hydrogenphosphate  (cytoplasm)
   Genes: GEMOB_RS08405 or GEMOB_RS24770 or GEMOB_RS28685

5. Myo-Inositol 4-Phosphatase (MI4PP), EC 3.1.3.25
   Water + 1D-myo-inositol 4-phosphate(2-) → myo-inositol + hydrogenphosphate  (cytoplasm)
   Genes: GEMOB_RS28685 or GEMOB_RS08405 or GEMOB_RS24770

Genes: GEMOB_RS15135, GEMOB_RS29455, GEMOB_RS28060, GEMOB_RS22620, GEMOB_RS23825, GEMOB_RS17075, GEMOB_RS17295, GEMOB_RS11675, GEMOB_RS14670, GEMOB_RS12195, GEMOB_RS45865, GEMOB_RS17135, GEMOB_RS18705, GEMOB_RS20265, GEMOB_RS36330, GEMOB_RS08405, GEMOB_RS24770, GEMOB_RS28685